Pyrimidine synthesis in Brevibacillus brevis NBRC 100599
Subsystem of AGORA 1.03 Brevibacillus brevis NBRC 100599, a genome-scale metabolic model of Brevibacillus brevis NBRC 100599. It holds 24 reactions and 18 genes.

1. Carbamoyl-Phosphate Synthase (Glutamine-Hydrolysing), EC 6.3.5.5
   2 ATP + L-glutamine + H2O + Bicarbonate => 2 ADP + Carbamoyl phosphate + L-glutamate(1-) + 2 H+ + phosphate  (cytosol)
   Genes: 358681.3.peg.3742 or 358681.3.peg.3743 or 358681.3.peg.5240 or 358681.3.peg.5241

2. aspartate carbamoyltransferase, EC 2.1.3.2
   L-aspartate(1-) + Carbamoyl phosphate => N-Carbamoyl-L-aspartate + H+ + phosphate  (cytosol)
   Genes: 358681.3.peg.3745

3. Dihydroorotase, EC 3.5.2.3
   (S)-dihydroorotate + H2O <=> N-Carbamoyl-L-aspartate + H+  (cytosol)
   Genes: 358681.3.peg.3744

4. CTP Synthase (Glutamine), EC 6.3.4.2
   ATP + L-glutamine + H2O + UTP => ADP + CTP + L-glutamate(1-) + 2 H+ + phosphate  (cytosol)
   Genes: 358681.3.peg.5427

5. dihydoorotic acid dehydrogenase (quinone8)
   (S)-dihydroorotate + Ubiquinone-8 => Orotate + Ubiquinol-8  (cytosol)
   Genes: 358681.3.peg.4877

6. Orotidine-5-phosphate pyrophosphate phosphoribosyltransferase
   Orotate + 5-Phospho-alpha-D-ribose 1-diphosphate => Orotidine 5-phosphate + Diphosphate  (cytosol)
   Genes: 358681.3.peg.3740

7. Orotidine-5-Phosphate Decarboxylase, EC 4.1.1.23
   H+ + Orotidine 5-phosphate => CO2 + UMP  (cytosol)
   Genes: 358681.3.peg.3741

8. dihydroorotic acid (menaquinone-8)
   (S)-dihydroorotate + Menaquinone 8 => Menaquinol 8 + Orotate  (cytosol)
   Genes: 358681.3.peg.4877

9. thymidine kinase GTPThymidine
   GTP + Thymidine => dTMP + GDP + H+  (cytosol)

10. Uridine Kinase (ATP:Uridine), EC 2.7.1.213, 2.7.1.48
   ATP + Uridine => ADP + H+ + UMP  (cytosol)
   Genes: g.1051.peg.642

11. cytidine kinase (dCTP:Cytidine)
   Cytidine + dCTP => CMP + dCDP + H+  (cytosol)
   Genes: g.1051.peg.642

12. cytidine kinase (dUTP:Cytidine)
   Cytidine + dUTP => CMP + dUDP + H+  (cytosol)
   Genes: g.1051.peg.642

13. cytidine kinase (dATP:Cytidine)
   Cytidine + dATP => CMP + dADP + H+  (cytosol)
   Genes: g.1051.peg.642

14. cytidine kinase (dGTP:Cytidine)
   Cytidine + dGTP => CMP + dGDP + H+  (cytosol)
   Genes: g.1051.peg.642

15. cytidine kinase (dTTP:Cytidine)
   Cytidine + dTTP => CMP + dTDP + H+  (cytosol)
   Genes: g.1051.peg.642

16. uridine kinase (GTP:Uridine), EC 2.7.1.48
   GTP + Uridine => GDP + H+ + UMP  (cytosol)
   Genes: g.1051.peg.642

17. Urik3, EC 2.7.1.48
   ITP(3-) + Uridine => H+ + IDP(3-) + UMP  (cytosol)
   Genes: g.1051.peg.642

18. uridine kinase (UTP:Uridine)
   Uridine + UTP => H+ + UDP + UMP  (cytosol)
   Genes: g.1051.peg.642

19. uridine kinase (dCTP:Uridine)
   dCTP + Uridine => dCDP + H+ + UMP  (cytosol)
   Genes: g.1051.peg.642

20. uridine kinase (dUTP:Uridine)
   dUTP + Uridine => dUDP + H+ + UMP  (cytosol)
   Genes: g.1051.peg.642

21. uridine kinase (dATP:Uridine)
   dATP + Uridine => dADP + H+ + UMP  (cytosol)
   Genes: g.1051.peg.642

22. uridine kinase (dGTP:Uridine)
   dGTP + Uridine => dGDP + H+ + UMP  (cytosol)
   Genes: g.1051.peg.642

23. uridine kinase (dTTP:Uridine)
   dTTP + Uridine => dTDP + H+ + UMP  (cytosol)
   Genes: g.1051.peg.642

24. yUMP synthetase
   alpha-D-Ribose 5-phosphate + uracil <=> H2O + Pseudouridine 5-phosphate  (cytosol)
   Genes: (g.1051.peg.2396 and g.1051.peg.1038) or (unknown gene and g.1051.peg.1149 and unknown genes and (g.1051.peg.3445 or g.1051.peg.4964 or g.1051.peg.3211) and g.1051.peg.4840)

Genes: 358681.3.peg.3745, 358681.3.peg.3742, 358681.3.peg.3743, 358681.3.peg.5240, 358681.3.peg.5241, 358681.3.peg.5427, 358681.3.peg.4877, 358681.3.peg.3744, 358681.3.peg.3741, 358681.3.peg.3740, g.1051.peg.642, g.1051.peg.2396, g.1051.peg.1038, g.1051.peg.1149, g.1051.peg.3445, g.1051.peg.4964, g.1051.peg.3211, g.1051.peg.4840